Pathway: Glycolysis / Gluconeogenesis - Lactococcus lactis subsp. cremoris MG1363
KEGG pathway llm00010
Organism: Lactococcus lactis subsp. cremoris MG1363 (Prokaryotes > Bacteria > Bacilli > Lactococcus)
Derived from the reference map by orthology, which does not show that the pathway is active here.
Class: Metabolism > Carbohydrate metabolism

Glycolysis (Embden-Meyerhof pathway), glucose => pyruvate (module M00001, complete in this genome):
Step 1: alpha-D-Glucose => alpha-D-Glucose 6-phosphate. ATP + alpha-D-Glucose <=> ADP + alpha-D-Glucose 6-phosphate (R01786, EC 2.7.1.2). Catalysed by glucokinase: glk (llmg_2299).
Step 2: alpha-D-Glucose 6-phosphate <=> D-Fructose 6-phosphate (R13199, EC 5.3.1.9). Catalysed by glucose-6-phosphate isomerase: pgiA (llmg_2448).
Step 3: D-Fructose 6-phosphate => D-Fructose 1,6-bisphosphate. ATP + D-Fructose 6-phosphate <=> ADP + D-Fructose 1,6-bisphosphate (R00756, EC 2.7.1.11). Catalysed by 6-phosphofructokinase 1: pfk (llmg_1118).
Step 4: D-Fructose 1,6-bisphosphate <=> Glycerone phosphate + D-Glyceraldehyde 3-phosphate (R01068, EC 4.1.2.13). Catalysed by fructose-bisphosphate aldolase, class II: fbaA (llmg_2167).
Step 5: Glycerone phosphate <=> D-Glyceraldehyde 3-phosphate. D-Glyceraldehyde 3-phosphate <=> Glycerone phosphate (R01015, EC 5.3.1.1). Catalysed by triosephosphate isomerase (TIM): tpiA (llmg_1424).
Step 6: D-Glyceraldehyde 3-phosphate <=> 3-Phospho-D-glyceroyl phosphate. D-Glyceraldehyde 3-phosphate + Orthophosphate + NAD+ <=> 3-Phospho-D-glyceroyl phosphate + NADH + H+ (R01061, EC 1.2.1.12). Catalysed by glyceraldehyde 3-phosphate dehydrogenase (phosphorylating): gapA (llmg_0530), gapB (llmg_2539).
Step 7: 3-Phospho-D-glyceroyl phosphate <=> 3-Phospho-D-glycerate. ATP + 3-Phospho-D-glycerate <=> ADP + 3-Phospho-D-glyceroyl phosphate (R01512, EC 2.7.2.3). Catalysed by phosphoglycerate kinase: pgk (llmg_0253).
Step 8: 3-Phospho-D-glycerate <=> 2-Phospho-D-glycerate. 2-Phospho-D-glycerate <=> 3-Phospho-D-glycerate (R01518, EC 5.4.2.11). Catalysed by 2,3-bisphosphoglycerate-dependent phosphoglycerate mutase: pmg (llmg_0355), llmg_1894.
Step 9: 2-Phospho-D-glycerate <=> Phosphoenolpyruvate. 2-Phospho-D-glycerate <=> Phosphoenolpyruvate + H2O (R00658, EC 4.2.1.11). Catalysed by enolase 1/2/3: enoA (llmg_0617).
Step 10: Phosphoenolpyruvate => Pyruvate. ATP + Pyruvate <=> ADP + Phosphoenolpyruvate (R00200, EC 2.7.1.40). Catalysed by pyruvate kinase: pyk (llmg_1119).

Pyruvate oxidation, pyruvate => acetyl-CoA (module M00307, complete in this genome):
Step 1: Pyruvate + Thiamin diphosphate => 2-(alpha-Hydroxyethyl)thiamine diphosphate. Pyruvate + Thiamin diphosphate <=> 2-(alpha-Hydroxyethyl)thiamine diphosphate + CO2 (R00014, EC 1.2.4.1). Catalysed by pyruvate dehydrogenase E1 component subunit alpha: pdhA (llmg_0074); pyruvate dehydrogenase E1 component subunit beta: pdhB (llmg_0073).
Step 2: 2-(alpha-Hydroxyethyl)thiamine diphosphate + Enzyme N6-(lipoyl)lysine <=> [Dihydrolipoyllysine-residue acetyltransferase] S-acetyldihydrolipoyllysine + Thiamin diphosphate (R03270, EC 1.2.4.1). Catalysed by pyruvate dehydrogenase E1 component subunit alpha: pdhA; pyruvate dehydrogenase E1 component subunit beta: pdhB.
Step 3: [Dihydrolipoyllysine-residue acetyltransferase] S-acetyldihydrolipoyllysine <=> Acetyl-CoA + Enzyme N6-(dihydrolipoyl)lysine. Acetyl-CoA + Enzyme N6-(dihydrolipoyl)lysine <=> CoA + [Dihydrolipoyllysine-residue acetyltransferase] S-acetyldihydrolipoyllysine (R02569, EC 2.3.1.12). Catalysed by pyruvate dehydrogenase E2 component (dihydrolipoyllysine-residue acetyltransferase): pdhC (llmg_0072).
Alternative to steps 1-3: Pyruvate => Acetyl-CoA. Pyruvate + CoA + NAD+ <=> Acetyl-CoA + CO2 + NADH + H+ (R00209, EC 1.2.1.104). Catalysed by pyruvate dehydrogenase E1 component subunit alpha: pdhA; pyruvate dehydrogenase E1 component subunit beta: pdhB; dihydrolipoyl dehydrogenase: pdhD (llmg_0071); pyruvate dehydrogenase E2 component (dihydrolipoyllysine-residue acetyltransferase): pdhC. Alternatively: 2 Reduced ferredoxin + Acetyl-CoA + CO2 + 2 H+ <=> 2 Oxidized ferredoxin + Pyruvate + CoA (R01196, EC 1.2.7.1). Catalysed by pyruvate-ferredoxin/flavodoxin oxidoreductase: nifJ (llmg_0447). Alternatively: Pyruvate + CoA + Oxidized flavodoxin <=> Acetyl-CoA + CO2 + Reduced flavodoxin (R10866, EC 1.2.8.1). Catalysed by pyruvate-ferredoxin/flavodoxin oxidoreductase: nifJ.
Step 4: Enzyme N6-(dihydrolipoyl)lysine <=> Enzyme N6-(lipoyl)lysine. Enzyme N6-(dihydrolipoyl)lysine + NAD+ <=> Enzyme N6-(lipoyl)lysine + NADH + H+ (R07618, EC 1.8.1.4). Catalysed by dihydrolipoyl dehydrogenase: pdhD.

Further reactions:
D-Fructose 1,6-bisphosphate => D-Fructose 6-phosphate. D-Fructose 1,6-bisphosphate + H2O <=> D-Fructose 6-phosphate + Orthophosphate (R00762, EC 3.1.3.11). Catalysed by fructose-1,6-bisphosphatase III: fbp (llmg_0264).
alpha-D-Glucose <=> beta-D-Glucose (R01602, EC 5.1.3.3). Catalysed by aldose 1-epimerase: galM (llmg_2236).
beta-D-Glucose => beta-D-Glucose 6-phosphate. ATP + beta-D-Glucose <=> ADP + beta-D-Glucose 6-phosphate (R01600, EC 2.7.1.2). Catalysed by glucokinase: glk.
alpha-D-Glucose 6-phosphate <=> beta-D-Glucose 6-phosphate (R02739, EC 5.3.1.9). Catalysed by glucose-6-phosphate isomerase: pgiA.
alpha-D-Glucose 6-phosphate <=> beta-D-Fructose 6-phosphate (R02740, EC 5.3.1.9). Catalysed by glucose-6-phosphate isomerase: pgiA.
(S)-Lactate <=> Pyruvate. (S)-Lactate + NAD+ <=> Pyruvate + NADH + H+ (R00703, EC 1.1.1.27). Catalysed by L-lactate dehydrogenase: ldhB (llmg_0392), llmg_0475, ldh (llmg_1120), ldhX (llmg_1429).
Ethanol <=> Acetaldehyde. Ethanol + NAD+ <=> Acetaldehyde + NADH + H+ (R00754, EC 1.1.1.1). Catalysed by acetaldehyde dehydrogenase / alcohol dehydrogenase: adhE (llmg_2432); alcohol dehydrogenase, propanol-preferring: adhA (llmg_1991).
D-Glucose 1-phosphate => alpha-D-Glucose. D-Glucose 1-phosphate + H2O <=> alpha-D-Glucose + Orthophosphate (R00947, EC 3.1.3.10). Catalysed by glucose-1-phosphatase: llmg_0117.
D-Glucose => alpha-D-Glucose 6-phosphate. Protein N(pi)-phospho-L-histidine + D-Glucose <=> Protein histidine + alpha-D-Glucose 6-phosphate (R02738, EC 2.7.1.199). Catalysed by sugar PTS system EIIA component: llmg_0453.
Salicin => Salicin 6-phosphate. Protein N(pi)-phospho-L-histidine + Salicin <=> Protein histidine + Salicin 6-phosphate (R04394, EC 2.7.1.-). Catalysed by sugar PTS system EIIA component: llmg_0453.
Salicin 6-phosphate => beta-D-Glucose 6-phosphate. Salicin 6-phosphate + H2O <=> Salicyl alcohol + beta-D-Glucose 6-phosphate (R05134, EC 3.2.1.86). Catalysed by 6-phospho-beta-glucosidase: bglS (llmg_0190), bglA (llmg_0441), ascB (llmg_0751), llmg_0959, llmg_0960, bglH (llmg_1046), bglA2 (llmg_1455), llmg_1738.
Arbutin => Arbutin 6-phosphate. Protein N(pi)-phospho-L-histidine + Arbutin <=> Protein histidine + Arbutin 6-phosphate (R05132, EC 2.7.1.-). Catalysed by sugar PTS system EIIA component: llmg_0453.
Arbutin 6-phosphate => beta-D-Glucose 6-phosphate. Arbutin 6-phosphate + H2O <=> Hydroquinone + beta-D-Glucose 6-phosphate (R05133, EC 3.2.1.86). Catalysed by 6-phospho-beta-glucosidase: bglS, bglA, ascB, llmg_0959, llmg_0960, bglH, bglA2, llmg_1738.

Modules complete in this genome:
Glycolysis, core module involving three-carbon compounds (M00002)
Glycolysis (Embden-Meyerhof pathway), glucose => pyruvate (M00001)
Pyruvate oxidation, pyruvate => acetyl-CoA (M00307)
